Pathway: Nitrogen metabolism - Shigella dysenteriae Sd197
KEGG pathway sdy00910
Organism: Shigella dysenteriae Sd197 (Prokaryotes > Bacteria > Enterobacteria > Shigella)
Projected from a reference pathway through KEGG orthologs, so not all of it need apply to this organism.
Class: Metabolism > Energy metabolism

Dissimilatory nitrate reduction, nitrate => ammonia (module M00530, complete in this genome)
1. Nitrate => Nitrite. Nitrite + Acceptor + H2O <=> Nitrate + Reduced acceptor (R00798, EC 1.7.99.-). Catalysed by nitrate reductase / nitrite oxidoreductase, alpha subunit: narG (SDY_1279); nitrate reductase / nitrite oxidoreductase, beta subunit: narH (SDY_1280), narY (SDY_1651); nitrate reductase gamma subunit: narI (SDY_1282), narV (SDY_1653); nitrate reductase (cytochrome): napA (SDY_0872); nitrate reductase (cytochrome), electron transfer subunit: napB (SDY_0875). Alternatively: Nitrate + Hydroquinone <=> Nitrite + Quinone + H2O (R09497, EC 1.7.5.1). Catalysed by nitrate reductase / nitrite oxidoreductase, alpha subunit: narG; nitrate reductase / nitrite oxidoreductase, beta subunit: narH, narY; nitrate reductase gamma subunit: narI, narV. Alternatively: 2 Ferrocytochrome + Nitrate <=> 2 Ferricytochrome + Nitrite + H2O (R03071, EC 1.9.6.1). Catalysed by nitrate reductase (cytochrome): napA.
2. Nitrite => Ammonia. Ammonia + 3 NAD+ + 2 H2O <=> Nitrite + 3 NADH + 3 H+ (R00787, EC 1.7.1.15). Catalysed by nitrite reductase (NADH) large subunit: nirB (SDY_3527); nitrite reductase (NADH) small subunit: nirD (SDY_3528).

Further reactions
  Ammonia => L-Glutamine. ATP + L-Glutamate + Ammonia <=> ADP + Orthophosphate + L-Glutamine (R00253, EC 6.3.1.2). Catalysed by glutamine synthetase: glnA (SDY_3873).
  L-Glutamate <=> Ammonia. L-Glutamate + NADP+ + H2O <=> 2-Oxoglutarate + Ammonia + NADPH + H+ (R00248, EC 1.4.1.13, 1.4.1.4). Catalysed by glutamate dehydrogenase (NADP+): gdhA (SDY_1514); glutamate synthase (NADPH) large chain: gltB (SDY_3393); glutamate synthase (NADPH) small chain: gltD (SDY_3394).
  L-Glutamine => L-Glutamate. 2 L-Glutamate + NADP+ <=> L-Glutamine + 2-Oxoglutarate + NADPH + H+ (R00114, EC 1.4.1.13). Catalysed by glutamate synthase (NADPH) large chain: gltB; glutamate synthase (NADPH) small chain: gltD.
  CO2 => HCO3-. HCO3- + H+ <=> CO2 + H2O (R10092, EC 4.2.1.1). Catalysed by carbonic anhydrase: yadF (SDY_0035).
  Hydroxylamine => Ammonia. Ammonia + NAD+ + H2O <=> Hydroxylamine + NADH + H+ (R00143, EC 1.7.99.1). Catalysed by hydroxylamine reductase: ybjW (SDY_2390).

Other genes on the map
  narK (SDY_1278): nitrite extrusion protein [K02575]

Modules complete in this genome
  Dissimilatory nitrate reduction, nitrate => ammonia (M00530)
